# Cardiolipin Biosynthesis CL(10:0/12:0/i-17:0/24:0) (SMP0176891, PW178583)

Organism: Homo sapiens
Category: Metabolic

## Description
Cardiolipin (CL) is an important component of the inner mitochondrial membrane where it constitutes about 20% of the total lipid composition. It is essential for the optimal function of numerous enzymes that are involved in mitochondrial energy metabolism (Wikipedia). Cardiolipin biosynthesis occurs mainly in the mitochondria, but there also exists an alternative synthesis route for CDP-diacylglycerol that takes place in the endoplasmic reticulum. This second route may supplement this pathway. All membrane-localized enzymes are coloured dark green in the image. First, dihydroxyacetone phosphate (or glycerone phosphate) from glycolysis is used by the cytosolic enzyme glycerol-3-phosphate dehydrogenase [NAD(+)] to synthesize sn-glycerol 3-phosphate. Second, the mitochondrial outer membrane enzyme glycerol-3-phosphate acyltransferase esterifies an acyl-group to the sn-1 position of sn-glycerol 3-phosphate to form 1-acyl-sn-glycerol 3-phosphate (lysophosphatidic acid or LPA). Third, the enzyme 1-acyl-sn-glycerol-3-phosphate acyltransferase converts LPA into phosphatidic acid (PA or 1,2-diacyl-sn-glycerol 3-phosphate) by esterifying an acyl-group to the sn-2 position of the glycerol backbone. PA is then transferred to the inner mitochondrial membrane to continue cardiolipin synthesis. Fourth, magnesium-dependent phosphatidate cytidylyltransferase catalyzes the conversion of PA into CDP-diacylglycerol. Fifth, CDP-diacylglycerol--glycerol-3-phosphate 3-phosphatidyltransferase synthesizes phosphatidylglycerophosphate (PGP). Sixth, phosphatidylglycerophosphatase and protein-tyrosine phosphatase dephosphorylates PGP to form phosphatidylglycerol (PG). Last, cardiolipin synthase catalyzes the synthesis of cardiolipin by transferring a phosphatidyl group from a second CDP-diacylglycerol to PG. It requires a divalent metal cation cofactor.

## Reactions among these elements
1. Dihydroxyacetone phosphate + NADH => Glycerol 3-phosphate + NAD; catalyst: Glycerol-3-phosphate dehydrogenase [NAD(+)], cytoplasmic (GPD1)
2. Decanoyl-CoA + Glycerol 3-phosphate => Coenzyme A + LysoPA(10:0/0:0); catalyst: Glycerol-3-phosphate acyltransferase (GPAM), glycerol-3-phosphate acyltransferase
3. LysoPA(10:0/0:0) + Lauroyl-CoA => Coenzyme A + PA(10:0/12:0); catalyst: 1-Acyl-sn-glycerol-3-phosphate acyltransferase epsilon

## Proteins
Glycerol-3-phosphate dehydrogenase [NAD(+)], cytoplasmic (GPD1, P21695); 1-Acyl-sn-glycerol-3-phosphate acyltransferase epsilon (AGPAT5, Q9NUQ2); Phosphatidate cytidylyltransferase 2 (CDS2, O95674); CDP-diacylglycerol--glycerol-3-phosphate 3-phosphatidyltransferase, mitochondrial (PGS1, Q32NB8); Phosphatidylglycerophosphatase and protein-tyrosine phosphatase 1 (PTPMT1, Q8WUK0); Glycerol-3-phosphate acyltransferase

## Genes in the diagram
GPAM

## Metabolites
CDP-DG(10:0/12:0); Coenzyme A; Cytidine monophosphate; Cytidine triphosphate; Decanoyl-CoA; Dihydroxyacetone phosphate; Glycerol 3-phosphate; Hydrogen Ion; Lauroyl-CoA; LysoPA(10:0/0:0); NAD; NADH; PA(10:0/12:0); PG(16:0/16:0); PGP(10:0/12:0); Phosphate; Pyrophosphate; Water

## References
PMID 16678169, PMID 21173190, PMID 22409430, PMID 18238778, PMID 16460752, PMID 24549054, PMID 7772607, PMID 14702039, PMID 17974005